A KEGG organism pathway
Organism: Arthrobacter sp. PAMC25284 (Prokaryotes > Bacteria > Actinomycetota > Arthrobacter)
Projected from a reference pathway through KEGG orthologs, so not all of it need apply to this organism.
Only part of this genome's gene assignments is listed here.

## Reactions
* L-Glutamate => gamma-L-Glutamyl-L-cysteine. ATP + L-Glutamate + L-Cysteine <=> ADP + Orthophosphate + gamma-L-Glutamyl-L-cysteine (R00894, EC 6.3.2.2). Catalysed by glutamate---cysteine ligase / carboxylate-amine ligase: KY499_03935.
* 5-Oxoproline => L-Glutamate. ATP + 5-Oxoproline + 2 H2O <=> ADP + Orthophosphate + L-Glutamate (R00251, EC 3.5.2.9). Catalysed by 5-oxoprolinase (ATP-hydrolysing) subunit A: KY499_10755, KY499_11715.
* NADP+ => NADPH. 6-Phospho-D-gluconate + NADP+ <=> D-Ribulose 5-phosphate + CO2 + NADPH + H+ (R01528, EC 1.1.1.44). Catalysed by 6-phosphogluconate dehydrogenase: gndA (KY499_00655), gnd (KY499_11895).

This pathway is Glutathione metabolism - Arthrobacter sp. PAMC25284.
KEGG pathway artc00480
Class: Metabolism > Metabolism of other amino acids
